AGORA 1.03 Blastococcus massiliensis AP3: Terpenoid backbone biosynthesis
Organism: Blastococcus massiliensis AP3
18 reactions and 9 genes.

1. 1-deoxy-D-xylulose 5-phosphate synthase (DXPS), EC 2.2.1.7
   Glyceraldehyde 3-phosphate + H+ + pyruvate → CO2 + 1-deoxy-D-xylulose 5-phosphate  (cytosol)
   Genes: g.208017.CDS.3035

2. 1-deoxy-D-xylulose reductoisomerase, reversible (DXPRIr)
   1-deoxy-D-xylulose 5-phosphate + H+ + NADPH ⇌ 2-C-methyl-D-erythritol 4-phosphate + NADP+  (cytosol)
   Genes: g.208017.CDS.1499

3. 2-C-methyl-D-erythritol 4-phosphate cytidylyltransferase (MEPCT), EC 2.7.7.60
   2-C-methyl-D-erythritol 4-phosphate + CTP + H+ → 4-(cytidine 5-diphospho)-2-C-methyl-D-erythritol + Diphosphate  (cytosol)
   Genes: g.208017.CDS.1969

4. 4-(cytidine 5-diphospho)-2-C-methyl-D-erythritol kinase (CDPMEK), EC 2.7.1.148
   4-(cytidine 5-diphospho)-2-C-methyl-D-erythritol + ATP → 2-phospho-4-(cytidine 5-diphospho)-2-C-methyl-D-erythritol + ADP + H+  (cytosol)
   Genes: g.208017.CDS.1812

5. 2-C-methyl-D-erythritol 2,4-cyclodiphosphate synthase (MECDPS), EC 4.6.1.12
   2-phospho-4-(cytidine 5-diphospho)-2-C-methyl-D-erythritol → 2-C-methyl-D-erythritol 2,4-cyclodiphosphate + CMP  (cytosol)
   Genes: g.208017.CDS.1563

6. 2C-methyl-D-erythritol 2,4 cyclodiphosphate dehydratase (MECDPDH2)
   2-C-methyl-D-erythritol 2,4-cyclodiphosphate + NADH → 1-hydroxy-2-methyl-2-(E)-butenyl 4-diphosphate + H2O + NAD+  (cytosol)
   Genes: g.208017.CDS.1125

7. 1-hydroxy-2-methyl-2-(E)-butenyl 4-diphosphate reductase (dmpp) (DMPPS), EC 1.17.1.2
   1-hydroxy-2-methyl-2-(E)-butenyl 4-diphosphate + H+ + NADH → Dimethylallyl diphosphate + H2O + NAD+  (cytosol)
   Genes: g.208017.CDS.1030

8. 4-hydroxy-3-methylbut-2-enyl diphosphate reductase (NADP), reversible (DMPPS2r)
   1-hydroxy-2-methyl-2-(E)-butenyl 4-diphosphate + H+ + NADPH ⇌ Dimethylallyl diphosphate + H2O + NADP+  (cytosol)
   Genes: g.208017.CDS.1030

9. 1-hydroxy-2-methyl-2-(E)-butenyl 4-diphosphate reductase (ipdp) (IPDPS), EC 1.17.1.2
   1-hydroxy-2-methyl-2-(E)-butenyl 4-diphosphate + H+ + NADH → H2O + Isopentenyl diphosphate + NAD+  (cytosol)
   Genes: g.208017.CDS.1030

10. geranylgeranyltranstransferase (GGTT), EC 2.5.1.81
   2-trans,6-trans,10-trans-geranylgeranyl diphosphate(3-) + Isopentenyl diphosphate → all-trans-Pentaprenyl diphosphate + Diphosphate  (cytosol)
   Genes: g.208017.CDS.2884

11. trans-pentaprenyltranstransferase (PPTT), EC 2.5.1.-
   Isopentenyl diphosphate + all-trans-Pentaprenyl diphosphate → all-trans-Hexaprenyl diphosphate + Diphosphate  (cytosol)
   Genes: g.208017.CDS.2884

12. trans-hexaprenyltranstransferase (HEXTT), EC 2.5.1.-
   all-trans-Hexaprenyl diphosphate + Isopentenyl diphosphate → all-trans-Heptaprenyl diphosphate + Diphosphate  (cytosol)
   Genes: g.208017.CDS.2884

13. all-trans-Heptaprenyltransferase (HETT)
   all-trans-Heptaprenyl diphosphate + Isopentenyl diphosphate → all-trans-Octaprenyl diphosphate + Diphosphate  (cytosol)
   Genes: g.208017.CDS.2884

14. prenyl transferase (PREN)
   Farnesyl diphosphate + 4 Isopentenyl diphosphate → all-trans-Heptaprenyl diphosphate + 4 Diphosphate  (cytosol)

15. isopentenyl-diphosphateNAD(P)+ oxidoreductase (IPDPS2)
   1-hydroxy-2-methyl-2-(E)-butenyl 4-diphosphate + H+ + NADPH → H2O + Isopentenyl diphosphate + NADP+  (cytosol)
   Genes: g.208017.CDS.1030

16. geranylgeranyltransferase (GGT)
   2 2-trans,6-trans,10-trans-geranylgeranyl diphosphate(3-) ⇌ Prephytoene diphosphate + Diphosphate  (cytosol)
   Genes: g.208017.CDS.471

17. geranylgeranyltransferase (PPHTDK)
   Prephytoene diphosphate ⇌ Phytoene + Diphosphate  (cytosol)
   Genes: g.208017.CDS.471

18. geranylgeranyltransferase (PPHTDT)
   Prephytoene diphosphate ⇌ 15-cis-Phytoene + Diphosphate  (cytosol)
   Genes: g.208017.CDS.471

Genes: g.208017.CDS.1812, g.208017.CDS.1030, g.208017.CDS.1499, g.208017.CDS.3035, g.208017.CDS.471, g.208017.CDS.2884, g.208017.CDS.1125, g.208017.CDS.1563, g.208017.CDS.1969